One subsystem of Lactobacillus kunkeei strain LAdo (Tjmoutinho/Lactobacillus), a genome-scale metabolic model of Apilactobacillus kunkeei: 8 reactions and 7 genes.
The model file names no subsystems; reactions are grouped by the subsystem or pathway that their identifiers have in BiGG, VMH, KEGG or MetaCyc, so a group may be only a fragment of its pathway.

- H2O + Nicotinamide → NH3 + Niacin in the cytosol. Nicotinamide amidohydrolase (EC 3.5.1.19, 3.5.1.4), encoded by 148814_._14_._peg_._414.
- PPi + Nicotinate ribonucleotide ⇌ PRPP + Niacin in the cytosol. Nicotinate D-ribonucleotide:diphosphate phosphoribosyltransferase (EC 2.4.2.11), encoded by 148814_._14_._peg_._286.
- H+ + PRPP + Quinolinate → CO2 + PPi + Nicotinate ribonucleotide in the cytosol. Nicotinate-nucleotide:pyrophosphate phosphoribosyltransferase (carboxylating) (EC 2.4.2.19), encoded by 148814_._14_._peg_._907.
- ATP + Nicotinate ribonucleotide ⇌ PPi + Deamido-NAD in the cytosol. ATP:nicotinamide-nucleotide adenylyltransferase (EC 2.7.7.1, 2.7.7.18), encoded by 148814_._14_._peg_._565 or 148814_._14_._peg_._565.
- ATP + NH3 + Deamido-NAD → NAD + PPi + AMP + 2 H+ in the cytosol. deamido-NAD+:ammonia ligase (AMP-forming) (EC 6.3.1.5, 6.3.5.1), encoded by 148814_._14_._peg_._287.
- ATP + N-Ribosylnicotinamide ⇌ ADP + H+ + Nicotinamide ribonucleotide in the cytosol. ATP:N-ribosylnicotinamide 5'-phosphotransferase (EC 2.7.1.22), encoded by 148814_._14_._peg_._760.
- ATP + Nicotinamide ribonucleotide ⇌ NAD + PPi in the cytosol. ATP:nicotinamide-nucleotide adenylyltransferase (EC 2.7.7.1, 2.7.7.18), encoded by 148814_._14_._peg_._565.
- ATP + NAD ⇌ NADP + ADP + H+ in the cytosol. ATP:NAD+ 2'-phosphotransferase (EC 2.7.1.23), encoded by 148814_._14_._peg_._854.

Genes: 148814_._14_._peg_._907, 148814_._14_._peg_._414, 148814_._14_._peg_._565, 148814_._14_._peg_._286, 148814_._14_._peg_._760, 148814_._14_._peg_._854, 148814_._14_._peg_._287

Subsystem: Nicotinate and nicotinamide metabolism